One subsystem of GCA_025148125.1 (dienerlab/2026_strain_course), a genome-scale metabolic model of an organism or community that the file does not name: 57 reactions and 7 genes.

1. ATP:D-fructose 6-phosphotransferase, EC 2.7.1.1, 2.7.1.2
   ATP + D-Fructose => H+ + ADP + D-fructose-6-phosphate  (cytosol)
   Genes: CP102267_1_665

2. ITP:D-fructose 6-phosphotransferase, EC 2.7.1.1, 2.7.1.2
   ITP + D-Fructose => H+ + IDP + D-fructose-6-phosphate  (cytosol)
   Genes: CP102267_1_665

3. D-Ribose 1,5-phosphomutase, EC 5.4.2.7
   Ribose 1-phosphate <=> ribose-5-phosphate  (cytosol)
   Genes: CP102267_1_4223 or CP102267_1_87

4. dATP:D-fructose 6-phosphotransferase, EC 2.7.1.1, 2.7.1.2
   D-Fructose + dATP => H+ + D-fructose-6-phosphate + dADP  (cytosol)
   Genes: CP102267_1_665

5. ATP:D-mannose 6-phosphotransferase, EC 2.7.1.1, 2.7.1.2
   ATP + D-Mannose => H+ + ADP + D-mannose-6-phosphate  (cytosol)
   Genes: CP102267_1_665

6. ITP:D-mannose 6-phosphotransferase, EC 2.7.1.1, 2.7.1.2
   ITP + D-Mannose => H+ + IDP + D-mannose-6-phosphate  (cytosol)
   Genes: CP102267_1_665

7. dATP:D-mannose 6-phosphotransferase, EC 2.7.1.1, 2.7.1.2
   dATP + D-Mannose => H+ + dADP + D-mannose-6-phosphate  (cytosol)
   Genes: CP102267_1_665

8. ATP:beta-D-glucose 6-phosphotransferase, EC 2.7.1.1, 2.7.1.2
   beta-D-Glucose + ATP => H+ + ADP + beta-D-Glucose 6-phosphate  (cytosol)
   Genes: CP102267_1_665

9. alpha-D-glucose 1,6-phosphomutase, EC 5.4.2.2
   Glucose-1-phosphate <=> beta-D-Glucose 6-phosphate  (cytosol)
   Genes: CP102267_1_87

10. ATP:D-glucosamine 6-phosphotransferase, EC 2.7.1.1, 2.7.1.2
   ATP + GLUM => H+ + ADP + D-Glucosamine phosphate  (cytosol)
   Genes: CP102267_1_665

11. ITP:D-glucosamine 6-phosphotransferase, EC 2.7.1.1, 2.7.1.2
   ITP + GLUM => H+ + IDP + D-Glucosamine phosphate  (cytosol)
   Genes: CP102267_1_665

12. dATP:D-glucosamine 6-phosphotransferase, EC 2.7.1.1, 2.7.1.2
   dATP + GLUM => H+ + D-Glucosamine phosphate + dADP  (cytosol)
   Genes: CP102267_1_665

13. ATP:D-hexose 6-phosphotransferase, EC 2.7.1.1, 2.7.1.2
   ATP + D-Hexose => ADP + D-Hexose 6-phosphate  (cytosol)
   Genes: CP102267_1_665

14. ITP:D-hexose 6-phosphotransferase, EC 2.7.1.1, 2.7.1.2
   ITP + D-Hexose => IDP + D-Hexose 6-phosphate  (cytosol)
   Genes: CP102267_1_665

15. dATP:D-hexose 6-phosphotransferase, EC 2.7.1.1, 2.7.1.2
   dATP + D-Hexose => dADP + D-Hexose 6-phosphate  (cytosol)
   Genes: CP102267_1_665

16. ATP:D-hexose 6-phosphotransferase, EC 2.7.1.1, 2.7.1.2
   ATP + Sorbitol => H+ + ADP + Sorbitol 6-phosphate  (cytosol)
   Genes: CP102267_1_665

17. ITP:D-hexose 6-phosphotransferase, EC 2.7.1.1, 2.7.1.2
   ITP + Sorbitol => H+ + IDP + Sorbitol 6-phosphate  (cytosol)
   Genes: CP102267_1_665

18. dATP:D-hexose 6-phosphotransferase, EC 2.7.1.1, 2.7.1.2
   Sorbitol + dATP => H+ + dADP + Sorbitol 6-phosphate  (cytosol)
   Genes: CP102267_1_665

19. alpha-D-Hexose 1-phosphate 1,6-phosphomutase, EC 5.4.2.2
   alpha-D-Hexose 1-phosphate <=> alpha-D-Hexose 6-phosphate  (cytosol)
   Genes: CP102267_1_87

20. Dextrin 6-alpha-D-glucanohydrolase, EC 3.2.1.33, 2.4.1.25
   H2O + Starch => D-Glucose + Amylose  (cytosol)
   Genes: CP102267_1_3169 or CP102267_1_3523

21. ATP:D-glucose 6-phosphotransferase, EC 2.7.1.1, 2.7.1.2
   D-Glucose + ATP => H+ + ADP + D-glucose-6-phosphate  (cytosol)
   Genes: CP102267_1_665

22. alpha-D-Glucose 1-phosphate 1,6-phosphomutase, EC 5.4.2.2
   Glucose-1-phosphate <=> D-glucose-6-phosphate  (cytosol)
   Genes: CP102267_1_87

23. ITP:D-glucose 6-phosphotransferase, EC 2.7.1.1, 2.7.1.2
   D-Glucose + ITP => H+ + D-glucose-6-phosphate + IDP  (cytosol)
   Genes: CP102267_1_665

24. dATP:D-glucose 6-phosphotransferase, EC 2.7.1.1, 2.7.1.2
   D-Glucose + dATP => H+ + D-glucose-6-phosphate + dADP  (cytosol)
   Genes: CP102267_1_665

25. Amylomaltase (maltotriose), EC 2.4.1.25
   Maltose + Amylotriose <=> D-Glucose + Maltotetraose  (cytosol)
   Genes: CP102267_1_3169 or CP102267_1_3523

26. Amylomaltase (maltotetraose), EC 2.4.1.25
   Maltose + Maltotetraose <=> D-Glucose + Maltopentaose  (cytosol)
   Genes: CP102267_1_3169 or CP102267_1_3523

27. Amylomaltase (maltopentaose), EC 2.4.1.25
   Maltose + Maltopentaose <=> D-Glucose + Maltohexaose  (cytosol)
   Genes: CP102267_1_3169 or CP102267_1_3523

28. Amylomaltase (maltohexaose), EC 2.4.1.25
   Maltose + Maltohexaose <=> D-Glucose + Maltoheptaose  (cytosol)
   Genes: CP102267_1_3169 or CP102267_1_3523

29. 1,4-alpha-D-Glucan:orthophosphate alpha-D-glucosyltransferase, EC 2.4.1.1
   Phosphate + Starch => Glucose-1-phosphate + Amylose  (cytosol)
   Genes: CP102267_1_229 or CP102267_1_93

30. glycogen phosphorylase, EC 2.4.1.1
   Phosphate + branching glycogen <=> Glucose-1-phosphate + glycogen(n-1)branch  (cytosol)
   Genes: CP102267_1_229 or CP102267_1_93

31. ITP:D-glucose 6-phosphotransferase, EC 2.7.1.1, 2.7.1.2
   beta-D-Glucose + ITP => H+ + IDP + beta-D-Glucose 6-phosphate  (cytosol)
   Genes: CP102267_1_665

32. ATP:D-fructose 6-phosphotransferase, EC 2.7.1.1, 2.7.1.2
   ATP + D-Fructose => H+ + ADP + 6-O-phosphonato-beta-D-fructofuranose  (cytosol)
   Genes: CP102267_1_665

33. ITP:D-fructose 6-phosphotransferase, EC 2.7.1.1, 2.7.1.2
   ITP + D-Fructose => H+ + IDP + 6-O-phosphonato-beta-D-fructofuranose  (cytosol)
   Genes: CP102267_1_665

34. D-Ribose 1,5-phosphomutase, EC 5.4.2.7
   Ribose 1-phosphate <=> alpha-D-Ribose 5-phosphate  (cytosol)
   Genes: CP102267_1_4223 or CP102267_1_87

35. dATP:D-glucose 6-phosphotransferase, EC 2.7.1.1, 2.7.1.2
   beta-D-Glucose + dATP => H+ + dADP + beta-D-Glucose 6-phosphate  (cytosol)
   Genes: CP102267_1_665

36. dATP:D-fructose 6-phosphotransferase, EC 2.7.1.1, 2.7.1.2
   D-Fructose + dATP => H+ + dADP + 6-O-phosphonato-beta-D-fructofuranose  (cytosol)
   Genes: CP102267_1_665

37. ATP:D-mannose 6-phosphotransferase, EC 2.7.1.1, 2.7.1.2
   ATP + ALPHA-D-MANNOSE => H+ + ADP + D-mannose-6-phosphate  (cytosol)
   Genes: CP102267_1_665

38. ATP:D-mannose 6-phosphotransferase, EC 2.7.1.1, 2.7.1.2
   ATP + beta-D-Mannose => H+ + ADP + D-mannose-6-phosphate  (cytosol)
   Genes: CP102267_1_665

39. ITP:D-mannose 6-phosphotransferase, EC 2.7.1.1, 2.7.1.2
   ITP + ALPHA-D-MANNOSE => H+ + IDP + D-mannose-6-phosphate  (cytosol)
   Genes: CP102267_1_665

40. ITP:D-mannose 6-phosphotransferase, EC 2.7.1.1, 2.7.1.2
   ITP + beta-D-Mannose => H+ + IDP + D-mannose-6-phosphate  (cytosol)
   Genes: CP102267_1_665

41. dATP:D-mannose 6-phosphotransferase, EC 2.7.1.1, 2.7.1.2
   dATP + ALPHA-D-MANNOSE => H+ + dADP + D-mannose-6-phosphate  (cytosol)
   Genes: CP102267_1_665

42. dATP:D-mannose 6-phosphotransferase, EC 2.7.1.1, 2.7.1.2
   dATP + beta-D-Mannose => H+ + dADP + D-mannose-6-phosphate  (cytosol)
   Genes: CP102267_1_665

43. ATP:D-glucosamine 6-phosphotransferase, EC 2.7.1.1, 2.7.1.2
   ATP + beta-D-Glucosamine => H+ + ADP + D-Glucosamine phosphate  (cytosol)
   Genes: CP102267_1_665

44. ITP:D-glucosamine 6-phosphotransferase, EC 2.7.1.1, 2.7.1.2
   ITP + beta-D-Glucosamine => H+ + IDP + D-Glucosamine phosphate  (cytosol)
   Genes: CP102267_1_665

45. dATP:D-glucosamine 6-phosphotransferase, EC 2.7.1.1, 2.7.1.2
   dATP + beta-D-Glucosamine => H+ + D-Glucosamine phosphate + dADP  (cytosol)
   Genes: CP102267_1_665

46. ATP:D-fructose 6-phosphotransferase, EC 2.7.1.1, 2.7.1.2
   ATP + FRUCTOSE => H+ + ADP + 6-O-phosphonato-beta-D-fructofuranose  (cytosol)
   Genes: CP102267_1_665

47. R06158, EC 3.2.1.33, 2.4.1.25
   H2O + Dextrin => Amylose + ALPHA-D-GLUCOSE  (cytosol)
   Genes: CP102267_1_3169 or CP102267_1_3523

48. ITP:D-glucose 6-phosphotransferase, EC 2.7.1.1, 2.7.1.2
   ITP + ALPHA-D-GLUCOSE => H+ + IDP + 6-O-phosphonato-alpha-D-glucopyranose  (cytosol)
   Genes: CP102267_1_665

49. dATP:D-glucose 6-phosphotransferase, EC 2.7.1.1, 2.7.1.2
   dATP + ALPHA-D-GLUCOSE => H+ + dADP + 6-O-phosphonato-alpha-D-glucopyranose  (cytosol)
   Genes: CP102267_1_665

50. ATP:alpha-D-glucose 6-phosphotransferase, EC 2.7.1.1, 2.7.1.2
   ATP + ALPHA-D-GLUCOSE => H+ + ADP + 6-O-phosphonato-alpha-D-glucopyranose  (cytosol)
   Genes: CP102267_1_665

51. R06185, EC 2.4.1.1
   Phosphate + Dextrin => Glucose-1-phosphate + Amylose  (cytosol)
   Genes: CP102267_1_229 or CP102267_1_93

52. gamma-amylase (exo, acting on n=27 starch), EC 3.2.1.3
   26 H2O + starch (n=27, 3xalpha1-6, 23xalpha1-4)-e0 => 27 D-Glucose  (extracellular space)

53. gamma-amylase (exo, acting on maltotridecaose), EC 3.2.1.3
   12 H2O + Maltotridecaose-e0 => 13 D-Glucose  (extracellular space)

54. gamma-amylase (exo, acting on Maltoundecaose), EC 3.2.1.3
   10 H2O + Maltoundecaose-e0 => 11 D-Glucose  (extracellular space)

55. gamma-amylase (exo, acting on Maltooctaose), EC 3.2.1.3
   7 H2O + Maltooctaose-e0 => 8 D-Glucose  (extracellular space)

56. gamma-amylase (exo, acting on Maltohexaose), EC 3.2.1.3
   5 H2O + Maltohexaose-e0 => 6 D-Glucose  (extracellular space)

57. gamma-amylase (exo, acting on n=19 starch), EC 3.2.1.3
   18 H2O + starch (n=19, 3xalpha1-6, 15xalpha1-4)-e0 => 19 D-Glucose  (extracellular space)

Subsystem: glycogen degradation II